One subsystem of Oscillatoria-nigro-viridis (paromita98/RECONSTRUCTION-OF-GENOME-SCALE-METABOLIC-MODEL), a genome-scale metabolic model of an organism or community that the file does not name: 10 reactions.

- NAD + Lithocholate <-> H+ + NADH + 3-Oxo-5beta-cholanate in the cytosol. 3alpha-Hydroxy-5beta-cholanate:NAD+ oxidoreductase (EC 1.1.1.52), no gene assigned. KEGG R04139; MetaNetX MNXR108682.
- NAD + Isolithocholate <-> H+ + NADH + 3-Oxo-5beta-cholanate in the cytosol. 3beta-hydroxycholanate 3-dehydrogenase (NAD+) forming isoLCA (EC 1.1.1.391), no gene assigned.
- NADP + Isolithocholate <-> H+ + NADPH + 3-Oxo-5beta-cholanate in the cytosol. 3beta-hydroxycholanate 3-dehydrogenase (NADP+) forming isoLCA (EC 1.1.1.393), no gene assigned.
- NAD + Cholate <-> H+ + NADH + (5beta,7alpha,12alpha)-7,12-dihydroxy-3-oxocholan-24-oate in the cytosol. 3,7,12-trioxo-5beta-cholanate dehydrogenase (EC 1.1.1.52), no gene assigned.
- H+ + NADH + (5beta,7alpha,12alpha)-7,12-dihydroxy-3-oxocholan-24-oate <-> NAD + (3beta,5beta,7alpha,12alpha)-3,7,12-trihydroxycholan-24-oate in the cytosol. 3beta-hydroxysteroid dehydrogenase (EC 1.1.1.391), no gene assigned.
- NAD + 3beta,12alpha-dihydroxy-5beta-cholan-24-oate <-> H+ + NADH + (5beta,12alpha)-12-hydroxy-3-oxocholan-24-oate in the cytosol. 3beta-hydroxycholanate 3-dehydrogenase (NAD+) forming isoDCA, no gene assigned.
- NAD + Deoxycholate <-> H+ + NADH + (5beta,12alpha)-12-hydroxy-3-oxocholan-24-oate in the cytosol. 3alpha-hydroxycholanate dehydrogenase (NAD+) utilizing DCA (EC 1.1.1.52), no gene assigned.
- NADP + 3beta,12alpha-dihydroxy-5beta-cholan-24-oate <-> H+ + NADPH + (5beta,12alpha)-12-hydroxy-3-oxocholan-24-oate in the cytosol. 3beta-hydroxycholanate 3-dehydrogenase (NADP+) forming isoDCA (EC 1.1.1.393), no gene assigned.
- NAD [cytosol] + Cholate [extracellular space] <-> H+ [cytosol] + NADH [cytosol] + (5beta,7alpha,12alpha)-7,12-dihydroxy-3-oxocholan-24-oate [extracellular space]. 3-alpha hydroxysteroid dehydrogenase, NAD+ dependent (EC 1.1.1.52), no gene assigned.
- H+ [cytosol] + NADH [cytosol] + (5beta,7alpha,12alpha)-7,12-dihydroxy-3-oxocholan-24-oate [extracellular space] <-> NAD [cytosol] + (3beta,5beta,7alpha,12alpha)-3,7,12-trihydroxycholan-24-oate [extracellular space]. 3-beta hydroxysteroid dehydrogenase, NAD+ dependent (EC 1.1.1.391), no gene assigned.

Subsystem: bile acids 3-O-epimerization